XR_LR (itsamit/BovineGut): genome-scale metabolic model of an organism or community that the file does not name
File XR_LR.sbml in the GitHub repository itsamit/BovineGut.

The model has 2346 reactions, 2421 metabolites and 1045 genes. Metabolites by compartment: c0pr 1121, c0lr 1079, extracellular space 217, cytosol 4.
The model file names no subsystems; reactions are grouped by the subsystem or pathway that their identifiers have in BiGG, VMH, KEGG or MetaCyc, so a group may be only a fragment of its pathway.

Subsystems (reactions, genes):
- Reactions with no subsystem: 757, 412
- Transport: 154, 86
- Exchange and demand reactions: 115, 0
- Purine metabolism: 98, 74
- Pyrimidine metabolism: 79, 72
- Fatty acid biosynthesis: 68, 16
- Porphyrin and chlorophyll metabolism: 57, 20
- Arginine and proline metabolism: 41, 25
- Glycolysis / Gluconeogenesis: 40, 46
- Glycine, serine and threonine metabolism: 36, 40
- Phenylalanine, tyrosine and tryptophan biosynthesis: 35, 26
- Alanine, aspartate and glutamate metabolism: 33, 39
- Cysteine and methionine metabolism: 32, 29
- Galactose metabolism: 30, 29
- Pentose and glucuronate interconversions: 27, 28
- Amino sugar and nucleotide sugar metabolism: 27, 29
- Pantothenate and CoA biosynthesis: 25, 17
- Histidine metabolism: 25, 21
- Valine, leucine and isoleucine biosynthesis: 25, 5
- Starch and sucrose metabolism: 24, 41
- Nicotinate and nicotinamide metabolism: 24, 31
- Terpenoid backbone biosynthesis: 24, 18
- One carbon pool by folate: 21, 13
- Ubiquinone and other terpenoid-quinone biosynthesis: 21, 14
- Pentose phosphate pathway: 21, 23
- Fructose and mannose metabolism: 19, 26
- Lipopolysaccharide biosynthesis: 19, 14
- Lysine biosynthesis: 18, 8
- Folate biosynthesis: 17, 12
- Citrate cycle (TCA cycle): 16, 7
- Propanoate metabolism: 16, 18
- Vitamin B6 metabolism: 16, 10
- Glycerophospholipid metabolism: 15, 14
- Peptidoglycan biosynthesis: 14, 10
- Streptomycin biosynthesis: 14, 22
- Primary bile acid biosynthesis: 12, 11
- Riboflavin metabolism: 12, 7
- Naphthalene degradation: 12, 5
- Pyruvate metabolism: 11, 17
- Biosynthesis of unsaturated fatty acids: 10, 1
- Valine, leucine and isoleucine degradation: 9, 5
- Glyoxylate and dicarboxylate metabolism: 9, 9
- Glutathione metabolism: 9, 7
- Thiamine metabolism: 9, 11
- beta-Alanine metabolism: 8, 5
- Atrazine degradation: 8, 5
- Sphingolipid metabolism: 7, 24
- Inositol phosphate metabolism: 7, 6
- Retinol metabolism: 7, 5
- Carbon fixation in photosynthetic organisms: 7, 7
- D-Glutamine and D-glutamate metabolism: 7, 6
- Methane metabolism: 6, 11
- Phenylalanine metabolism: 6, 10
- Ascorbate and aldarate metabolism: 6, 10
- Anthocyanin biosynthesis: 6, 1
- Geraniol degradation: 6, 2
- Limonene and pinene degradation: 5, 3
- Taurine and hypotaurine metabolism: 5, 5
- Aminobenzoate degradation: 5, 6
- Polycyclic aromatic hydrocarbon degradation: 5, 3
- Tryptophan metabolism: 5, 3
- Steroid biosynthesis: 4, 2
- Ether lipid metabolism: 4, 2
- Lysine degradation: 4, 2
- Butanoate metabolism: 4, 8
- D-Alanine metabolism: 4, 2
- Benzoate degradation: 4, 2
- Drug metabolism - other enzymes: 4, 5
- Glycerolipid metabolism: 3, 5
- Chloroalkane and chloroalkene degradation: 3, 4
- Drug metabolism - cytochrome P450: 3, 3
- Nitrogen metabolism: 3, 1
- sophoraflavanone G biosynthesis: 3, 4
- Cyanoamino acid metabolism: 3, 3
- Glycosphingolipid biosynthesis - ganglio series: 3, 12
- superpathway of chorismate metabolism: 3, 1
- S-adenosyl-L-methionine cycle I: 2, 2
- superpathway of purines degradation in plants: 2, 2
- Phosphonate and phosphinate metabolism: 2, 2
- pyruvate fermentation to opines: 2, 2
- poly(ribitol phosphate) wall teichoic acid biosynthesis I (B. subtilis): 2, 1
- citrate lyase activation: 2, 2
- Clavulanic acid biosynthesis: 2, 3
- succinoglycan biosynthesis: 2, 2
- rubber biosynthesis: 2, 2
- Fatty Acid Degradation: 2, 3
- ATP biosynthesis: 2, 11
- Caprolactam degradation: 2, 2
- lactose degradation II: 2, 11
- Carotenoid biosynthesis: 2, 5
- L-lysine biosynthesis V: 2, 2
- Sesquiterpenoid and triterpenoid biosynthesis: 2, 2
- Tyrosine metabolism: 2, 4
- sedoheptulose bisphosphate bypass: 2, 6
- 2'-deoxymugineic acid phytosiderophore biosynthesis: 2, 2
- L-leucine degradation I: 2, 0
- enterobacterial common antigen biosynthesis: 2, 1
- L-isoleucine degradation I: 2, 0
- superpathway of branched chain amino acid biosynthesis: 2, 0
- Biosynthesis of 12-, 14- and 16-membered macrolides: 2, 1
- Arachidonic acid metabolism: 2, 2
- Xylene degradation: 2, 1
- Zeatin biosynthesis: 2, 1
- long-chain fatty acid activation: 2, 4
- Lipid A-core biosynthesis (E. coli K-12): 2, 0
- Biosynthesis of siderophore group nonribosomal peptides: 1, 2
- (aminomethyl)phosphonate degradation: 1, 1
- L-proline biosynthesis II (from arginine): 1, 1
- fructan biosynthesis: 1, 1
- glycerol degradation I: 1, 2
- Synthesis and degradation of ketone bodies: 1, 1
- glycerol degradation V: 1, 4
- heterolactic fermentation: 1, 1
- superpathway of methylglyoxal degradation: 1, 1
- dibenzothiophene desulfurization: 1, 1
- Metabolism of xenobiotics by cytochrome P450: 1, 3
- Styrene degradation: 1, 1
- C5-Branched dibasic acid metabolism: 1, 1
- pentose phosphate pathway (oxidative branch) I: 1, 1
- superpathway of pentose and pentitol degradation: 1, 1
- Tropane, piperidine and pyridine alkaloid biosynthesis: 1, 0
- superpathway of (Kdo)2-lipid A biosynthesis: 1, 1
- Ethylbenzene degradation: 1, 1
- 2-deoxy-D-glucose 6-phosphate degradation: 1, 1
- 1,3-propanediol biosynthesis (engineered): 1, 1
- Lipoic acid metabolism: 1, 1
- Indole alkaloid biosynthesis: 1, 1
- DDT degradation: 1, 1
- glucose and glucose-1-phosphate degradation: 1, 1
- Phenylpropanoid biosynthesis: 1, 1
- superpathway of phospholipid biosynthesis II (plants): 1, 1
- Dioxin degradation: 1, 1
- aerobic respiration I (cytochrome c): 1, 2
- Fatty acid elongation: 1, 1
- Carbon fixation pathways in prokaryotes: 1, 2
- superpathway of phospholipid biosynthesis I (bacteria): 1, 0
- L-lysine biosynthesis I: 1, 0
- Butirosin and neomycin biosynthesis: 1, 0
- aminopropanol phosphate biosynthesis II: 1, 0

Biomass reaction GramPositiveBiomass auto biomass: 0.00793966 Co2+ + 0.00793966 Sulfate + 0.00180606 glycerol teichoic acid (n=45), linked, unsubstituted + 0.00180606 tcam + 0.261005 L-Glutamine + 0.0134367 TTP + DNA replication + 0.0424026 GTP + 0.00858713 Stearoylcardiolipin (B. subtilis) + 0.0819482 L-Histidine + 0.00858713 phosphatidylethanolamine dioctadecanoyl + 0.00858713 Dianteisoheptadecanoylphosphatidylethanolamine + 0.0134367 dCTP + 0.00180606 Stearoyllipoteichoic acid (n=24), linked, N-acetyl-D-glucosamine + 0.148326 L-Asparagine + 0.00858713 Diisoheptadecanoylphosphatidylglycerol + 0.00180606 Isoheptadecanoyllipoteichoic acid (n=24), linked, D-alanine substituted + 0.00858713 Isoheptadecanoylcardiolipin (B. subtilis) + 0.0261242 CTP + 0.00180606 Peptidoglycan polymer (n subunits) + 0.00793966 Cl- + 0.0134367 dGTP + 0.186842 L-Threonine + 0.00793966 Zn2+ + 0.00180606 Anteisoheptadecanoyllipoteichoic acid (n=24), linked, unsubstituted + 0.00180606 Anteisoheptadecanoyllipoteichoic acid (n=24), linked, D-alanine substituted + 0.00793966 5-Methyltetrahydrofolate + 0.0282247 UTP + 0.00180606 Bactoprenyl diphosphate + 0.00858713 Diisoheptadecanoylphosphatidylethanolamine + 0.00180606 Anteisoheptadecanoyllipoteichoic acid (n=24), linked, N-acetyl-D-glucosamine + 0.00180606 Anteisoheptadecanoyllipoteichoic acid (n=24), linked, glucose substituted + 0.00793966 Mn2+ + 0.00180606 Stearoyllipoteichoic acid (n=24), linked, D-alanine substituted + 0.00793966 Mg + 0.00793966 Putrescine + 0.00793966 NADP + 41.2914 ATP + 0.00180606 glycerol teichoic acid (n=45), linked, glucose substituted + 0.00180606 Isoheptadecanoyllipoteichoic acid (n=24), linked, N-acetyl-D-glucosamine + 0.00180606 Isoheptadecanoyllipoteichoic acid (n=24), linked, glucose substituted + 0.0134367 dATP + 0.00858713 Anteisoheptadecanoylcardiolipin (B. subtilis) + 0.00793966 ACP + 0.00180606 Stearoyllipoteichoic acid (n=24), linked, glucose substituted + 0.00793966 Siroheme + 0.161028 L-Proline + 0.00793966 NAD + 0.00793966 Pyridoxal phosphate + 0.00180606 glycerol teichoic acid (n=45), linked, D-ala substituted + RNA transcription + 0.00793966 S-Adenosyl-L-methionine + 0.00858713 Phosphatidylglycerol dioctadecanoyl + 0.00180606 Stearoyllipoteichoic acid (n=24), linked, unsubstituted + 0.193398 L-Arginine + 0.307716 L-Valine + 0.00793966 10-Formyltetrahydrofolate + 0.11104 L-Tyrosine + 0.00793966 Cu2+ + Protein biosynthesis + 0.00793966 GSH + 0.270429 L-Isoleucine + 0.00858713 Dianteisoheptadecanoylphosphatidylglycerol + 0.00793966 K+ + 0.00793966 Ca2+ + 0.00793966 Calomide + 0.00180606 Isoheptadecanoyllipoteichoic acid (n=24), linked, unsubstituted + 0.261005 L-Glutamate + 0.148326 L-Aspartate + 0.267561 L-Alanine + 0.433506 L-Serine + 0.647391 L-Lysine + 0.409331 Glycine + 0.34746 L-Leucine + 0.00793966 FAD + 0.00793966 CoA + 0.0544956 L-Tryptophan + 0.00793966 Heme + 0.056954 L-Cysteine + 44.354 H2O => Biomass + 0.00793966 apo-ACP + 0.00722423 Peptidoglycan polymer (n-1 subunits) + 0.184893 PPi + 0.00793966 Cobinamide + 0.00793966 Dimethylbenzimidazole + 41.257 ADP

Biomass reaction GramNegativeBiomass auto biomass: 0.010648 Isoheptadecanoylcardiolipin (B. subtilis) + 0.010648 Phosphatidylglycerol dioctadecanoyl + 0.010648 Diisoheptadecanoylphosphatidylethanolamine + 0.127801 L-Methionine + 0.00309647 Cl- + 0.00309647 Mg + 0.00309647 FAD + 0.0761465 L-Cysteine + 0.00309647 NADP + 0.010648 Anteisoheptadecanoylcardiolipin (B. subtilis) + 0.010648 Stearoylcardiolipin (B. subtilis) + DNA replication + 0.154519 L-Phenylalanine + 0.00309647 NAD + 0.0472019 L-Tryptophan + 0.00309647 Tetrahydrofolate + 0.00309647 CoA + 0.0792636 L-Histidine + 0.0908319 UTP + 0.0160207 dATP + 0.00309647 Spermidine + 0.211073 L-Threonine + Protein biosynthesis + 0.00309647 S-Adenosyl-L-methionine + 0.00309647 Pyridoxal phosphate + 0.010648 phosphatidylethanolamine dioctadecanoyl + 0.0160207 dGTP + 0.00309647 Ubiquinone-8 + 0.219088 L-Glutamine + 0.0160207 TTP + 0.375389 L-Leucine + 0.00309647 Zn2+ + 0.120677 L-Tyrosine + 0.00309647 K+ + 0.00309647 Putrescine + 0.00309647 TPP + 0.352233 L-Valine + 0.00309647 Co2+ + 0.00309647 Heme + 0.0250106 core oligosaccharide lipid A + 0.0160207 dCTP + 40.1102 ATP + RNA transcription + 0.00309647 Menaquinone 8 + 0.179456 L-Serine + 0.00309647 Ca2+ + 0.00309647 Fe2+ + 0.00309647 Siroheme + 0.0250106 Bactoprenyl diphosphate + 0.50987 Glycine + 0.246697 L-Arginine + 0.010648 Dianteisoheptadecanoylphosphatidylglycerol + 0.010648 Dianteisoheptadecanoylphosphatidylethanolamine + 0.0841036 CTP + 0.010648 Diisoheptadecanoylphosphatidylglycerol + 0.00309647 5-Methyltetrahydrofolate + 0.00309647 Riboflavin + 0.241799 L-Isoleucine + 0.200831 L-Aspartate + 0.00309647 GSH + 0.00309647 Sulfate + 0.00309647 Calomide + 0.00309647 2-Demethylmenaquinone 8 + 0.184355 L-Proline + 0.00309647 Cu2+ + 0.00309647 10-Formyltetrahydrofolate + 0.0250106 Peptidoglycan polymer (n subunits) + 0.00309647 ACP + 0.427934 L-Alanine + 0.00309647 fe3 => Biomass + 0.00309647 Cobinamide + 0.484601 PPi + 39.9969 Phosphate + 40 ADP + 0.00309647 Dimethylbenzimidazole + 0.00309647 apo-ACP + 0.0250106 Peptidoglycan polymer (n-1 subunits) + 40 H+